AGORA2 Enterococcus sp GMD3E: Folate metabolism
Organism: Enterococcus sp GMD3E
10 reactions and 7 genes.

reaction | equation | compartment | EC | gene rule | PMID
DHFS: dihydrofolate synthase | ATP + Dihydropteroate + L-glutamate => ADP + 7,8-Dihydrofolate + proton + hydrogenphosphate | cytosol | 6.3.2.12 | GMD3E_RS20895 and GMD3E_RS20895 | -
DHFOR2: dihydrofolate reductase | 7,8-Dihydrofolate + Nicotinamide adenine dinucleotide phosphate <=> Folate + Nicotinamide adenine dinucleotide phosphate - reduced | cytosol | 1.5.1.3 | GMD3E_RS22345 or GMD3E_RS20640 or GMD3E_RS14895 | -
DHFR: Dihydrofolate Reductase | 7,8-Dihydrofolate + proton + Nicotinamide adenine dinucleotide phosphate - reduced <=> Nicotinamide adenine dinucleotide phosphate + 5,6,7,8-Tetrahydrofolate | cytosol | 1.5.1.3 | GMD3E_RS22345 or GMD3E_RS14895 or GMD3E_RS20640 | -
FPGS_tm: TetrahydrofolateL-glutamate gamma-ligase (ADP-forming) | ATP + L-glutamate + 5,6,7,8-Tetrahydrofolate => ADP + proton + hydrogenphosphate + Tetrahydrofolyl-[Glu](2) | cytosol | 6.3.2.17 | GMD3E_RS20895 and GMD3E_RS20895 | -
FTHFL: Formate-Tetrahydrofolate Ligase | ATP + Formate + 5,6,7,8-Tetrahydrofolate => 10-Formyltetrahydrofolate + ADP + hydrogenphosphate | cytosol | 6.3.2.17 | GMD3E_RS22020 | -
FPGS7: Folylpolyglutamate Synthetase (10Fthf) | 10-Formyltetrahydrofolate + ATP + 4 L-glutamate => 10-formyltetrahydrofolate-[Glu](5) + ADP + 3 Water + proton + hydrogenphosphate | cytosol | 6.3.2.17 | GMD3E_RS20895 and GMD3E_RS20895 | -
MTHFC: Methenyltetrahydrofolate Cyclohydrolase | Water + 5,10-Methenyltetrahydrofolate <=> 10-Formyltetrahydrofolate + proton | cytosol | 3.5.4.9 | GMD3E_RS22020 or (GMD3E_RS17680 and GMD3E_RS17680) | -
FTHFCL: 5-Formethyltetrahydrofolate Cyclo-Ligase | 5-formyltetrahydrofolate(2-) + ATP => ADP + 5,10-Methenyltetrahydrofolate + hydrogenphosphate | cytosol | 6.3.3.2 | GMD3E_RS22370 | -
MTHFD: Methylenetetrahydrofolate Dehydrogenase (NADP) | 5,10-Methylenetetrahydrofolate + Nicotinamide adenine dinucleotide phosphate <=> 5,10-Methenyltetrahydrofolate + Nicotinamide adenine dinucleotide phosphate - reduced | cytosol | 1.5.1.5 | GMD3E_RS17680 and GMD3E_RS17680 | -
METFR: methylenetetrahydrofolate reductase NADPH2 | 5-Methyltetrahydrofolate + Nicotinamide adenine dinucleotide phosphate <=> 2 proton + 5,10-Methylenetetrahydrofolate + Nicotinamide adenine dinucleotide phosphate - reduced | cytosol | 1.5.1.20 | - | -

Genes: GMD3E_RS22345, GMD3E_RS20640, GMD3E_RS14895, GMD3E_RS20895, GMD3E_RS22370, GMD3E_RS22020, GMD3E_RS17680